One subsystem of Gallimonas_sp944367465_corn_gapFilled_adapted (ParkinsonLab/Chicken_microbiome), a genome-scale metabolic model of an organism or community that the file does not name: 4 reactions and 2 genes.

1. 1,2-Ethanediol:NAD+ oxidoreductase, EC 1.1.1.77
   NAD + 1,2-Ethanediol ⇌ H+ + NADH + Glycolaldehyde  (cytosol)
   Genes: k141_104_2470_3609 or k141_272_953_3535

2. Propane-1,2-diol:NAD+ oxidoreductase, EC 1.1.1.77
   NAD + 1,2-Propanediol ⇌ H+ + NADH + L-Lactaldehyde  (cytosol)
   Genes: k141_104_2470_3609 or k141_272_953_3535

3. (S)-Propane-1,2-diol:NAD+ oxidoreductase, EC 1.1.1.77
   NAD + (2S)-propane-1,2-diol ⇌ H+ + NADH + L-Lactaldehyde  (cytosol)
   Genes: k141_104_2470_3609 or k141_272_953_3535

4. (R)-Propane-1,2-diol:NAD+ oxidoreductase, EC 1.1.1.77
   NAD + (R)-1,2-Propanediol ⇌ H+ + NADH + D-Lactaldehyde  (cytosol)
   Genes: k141_104_2470_3609 or k141_272_953_3535

Subsystem: ethylene glycol degradation